Plant polysaccharide degradation in Enterococcus faecium E4389
Subsystem of AGORA2 Enterococcus faecium E4389, a genome-scale metabolic model of Enterococcus faecium E4389, version 2.01. It holds 8 reactions and 5 genes.

1. arabinotriose arabinosidase (ARABASE3e), EC 3.2.1.55
   Arabinotriose + 2 Water → 3 L-arabinose  (extracellular space)
   Genes: OM9_RS13070 or OM9_RS13095

2. Beta-2-1 fructan degradation, extracellular (KESTOASEe), EC 3.2.1.65
   2 Water + Kestose (2 fru, 1 glc inulin-type fructo-oligosaccharide) → 2 D-Fructose + D-glucose  (extracellular space)

3. Beta-2-1 fructan degradation, extracellular (KESTOPTASEe), EC 3.2.1.65
   4 Water + Kestopentaose (4 fru, 1 glc inulin-type fructo-oligosaccharide) → 4 D-Fructose + D-glucose  (extracellular space)

4. Beta-2-1 fructan degradation, extracellular (KESTOTTRASEe), EC 3.2.1.65
   3 Water + Kestotetraose (3 fru, 1 glc inulin-type fructo-oligosaccharide) → 3 D-Fructose + D-glucose  (extracellular space)

5. a-galactosidase (stachyose) (STYSGH), EC 3.2.1.22
   Water + Stachyose ⇌ D-Galactose + Raffinose  (cytosol)
   Genes: OM9_RS06485 or OM9_RS15750

6. Raffinose galactohydrolase (RAFGH), EC 3.2.1.22
   Water + Raffinose → D-Galactose + Sucrose  (cytosol)
   Genes: OM9_RS06485 or OM9_RS15750

7. raffinose hydrolyzing enzyme (RAFH), EC 3.2.1.26
   Water + Raffinose → D-Fructose + Melibiose  (cytosol)
   Genes: OM9_RS07955

8. a-galactosidase (melibiose) (GALS3), EC 3.2.1.22
   Water + Melibiose → D-Galactose + D-glucose  (cytosol)
   Genes: OM9_RS06485 or OM9_RS15750